Lysine degradation in Pseudomonas aeruginosa PAO1
Subsystem of Pseudomonas aeruginosa PAO1 SEED model (ModelSEED/ProjectNotebooks), a genome-scale metabolic model of Pseudomonas aeruginosa PAO1. It holds 7 reactions and 8 genes.

- L-Lysine + H+ → CO2 + Cadaverine in the cytosol. L-Lysine carboxy-lyase (EC 4.1.1.18), encoded by (peg.1347 and peg.4519) or peg.1819.
- O2 + L-Pipecolate → H2O2 + delta1-Piperideine-6-L-carboxylate in the cytosol. L-Pipecolate:oxygen 1,6-oxidoreductase (EC 1.5.3.7), encoded by peg.1029.
- FAD + L-Pipecolate ⇌ delta1-Piperideine-6-L-carboxylate + FADH2 in the cytosol. L-Pipecolate:(acceptor) 1,6-oxidoreductase (EC 1.5.99.3), encoded by peg.1028.
- NAD + L-Pipecolate ⇌ NADH + H+ + delta1-Piperideine-2-carboxylate in the cytosol. L-Pipecolate:NAD+ 2-oxidoreductase (EC 1.5.1.1), encoded by peg.1253.
- NADP + L-Pipecolate ⇌ NADPH + H+ + delta1-Piperideine-2-carboxylate in the cytosol. L-Pipecolate:NADP+ 2-oxidoreductase (EC 1.5.1.1), encoded by peg.1253.
- 2-Oxoglutarate + 5-Aminopentanoate ⇌ L-Glutamate + 5-Oxopentanoate in the cytosol. 5-Aminopentanoate:2-oxoglutarate aminotransferase (EC 2.6.1.48), encoded by peg.267.
- H2O + NAD + 5-Oxopentanoate ⇌ NADH + 2 H+ + Glutarate in the cytosol. glutarate-semialdehyde:NAD+ oxidoreductase (EC 1.2.1.20), encoded by peg.266.

Genes: peg.1347, peg.4519, peg.1819, peg.1029, peg.1253, peg.267, peg.1028, peg.266